Lactobacillus salivarius GJ-24 (Tjmoutinho/Lactobacillus): Pyruvate metabolism
Organism: Ligilactobacillus salivarius
9 reactions and 12 genes.
The model file names no subsystems; reactions are grouped by the subsystem or pathway that their identifiers have in BiGG, VMH, KEGG or MetaCyc, so a group may be only a fragment of its pathway.

reaction | equation | compartment | EC | gene rule | PMID
rxn00146_c: (R)-Lactate:ferricytochrome-c 2-oxidoreductase | 2 Cytochrome c3+ + D-Lactate ⇌ Pyruvate + 2 H+ + 2 Cytochrome c2+ | cytosol | 1.1.2.4 | 1041521_._3_._peg_._1697 or 1041521_._3_._peg_._2 | -
rxn00152_c: Pyruvate:oxygen 2-oxidoreductase (phosphorylating) | O2 + Phosphate + Pyruvate + H+ → CO2 + H2O2 + Acetylphosphate | cytosol | 1.2.3.3 | 1041521_._3_._peg_._242 or 1041521_._3_._peg_._595 | -
rxn00227_c: Acetyl phosphate phosphohydrolase | H2O + Acetylphosphate → Phosphate + Acetate + H+ | cytosol | 3.6.1.7 | 1041521_._3_._peg_._1359 | -
rxn00500_c: (R)-Lactate:NAD+ oxidoreductase | NAD + D-Lactate ⇌ NADH + Pyruvate + H+ | cytosol | 1.1.1.28 | (1041521_._3_._peg_._1697 or 1041521_._3_._peg_._2) or (1041521_._3_._peg_._1697 or 1041521_._3_._peg_._2) | -
rxn00145_c: (S)-Lactate:ferricytochrome-c 2-oxidoreductase | 2 Cytochrome c3+ + L-Lactate ⇌ Pyruvate + 2 H+ + 2 Cytochrome c2+ | cytosol | 1.1.2.3 | 1041521_._3_._peg_._1235 or 1041521_._3_._peg_._387 or 1041521_._3_._peg_._605 | -
rxn00157_c: Acetyl-CoA:formate C-acetyltransferase | Acetyl-CoA + Formate ⇌ CoA + Pyruvate | cytosol | 2.3.1.54 | 1041521_._3_._peg_._1680 or 1041521_._3_._peg_._1679 | -
rxn00162_c: oxaloacetate carboxy-lyase (pyruvate-forming) | Oxaloacetate + H+ → CO2 + Pyruvate | cytosol | 1.1.1.38, 1.1.1.40, 4.1.1.112 | 1041521_._3_._peg_._1201 | -
rxn00159_c: (S)-malate:NAD+ oxidoreductase (decarboxylating) | NAD + L-Malate → NADH + CO2 + Pyruvate | cytosol | 1.1.1.38, 1.1.1.39 | 1041521_._3_._peg_._691 | -
rxn00150_c: 2-Oxopropanal:NADP+ oxidoreductase | H2O + NADP + 2-Oxopropanal → NADPH + Pyruvate + 2 H+ | cytosol | 1.2.1.49 | - | -